Published model iJN678: Carbon fixation
Organism: Synechocystis sp. PCC 6803
1 reaction and 2 genes.
The model file names no subsystems; reactions are grouped by the subsystem or pathway that their identifiers have in BiGG, VMH, KEGG or MetaCyc, so a group may be only a fragment of its pathway.

1. Ribulose-bisphosphate carboxylase (RBCh), EC 1.13.11, 4.1.1.39
   O2 + D-Ribulose 1,5-bisphosphate → 2-Phosphoglycolate + 3-Phospho-D-glycerate + 2 H+  (cytosplasm)
   Genes: slr0009 and slr0012

Genes: slr0009, slr0012